Phosphatidylcholine Biosynthesis PC(22:1(13Z)/22:2(13Z,16Z)) (SMP0087143, PW088162)

Organism: Rattus norvegicus
Category: Metabolite Pathway / Metabolic

Summary:
Phosphatidylcholines (PC) are a class of phospholipids that incorporate a phosphocholine headgroup into a diacylglycerol backbone. They are the most abundant phospholipid in eukaryotic cell membranes and has both structural and signalling roles. In eukaryotes, there exist two phosphatidylcholine biosynthesis pathways: the Kennedy pathway and the methylation pathway. The Kennedy pathway begins with the direct phosphorylation of free choline into phosphocholine followed by conversion into CDP-choline and subsequently phosphatidylcholine. It is the major synthesis route in animals. The methylation pathway involves the 3 successive methylations of phosphatidylethanolamine to form phosphatidylcholine. The first reaction of the Kennedy pathway involves the cytosol-localized enzyme choline/ethanolamine kinase catalyzing the conversion of choline into phosphocholine. Second, choline-phosphate cytidylyltransferase, localized to the endoplasmic reticulum membrane, catalyzes the conversion of phosphocholine to CDP-choline. Last, choline/ethanolaminephosphotransferase catalyzes phosphatidylcholine biosynthesis from CDP-choline. It requires either magnesium or manganese ions as cofactors. A parallel Kennedy pathway forms phosphatidylethanolamine from ethanolamine - the only difference being a different enzyme, ethanolamine-phosphate cytidylyltransferase, catalyzing the second step. Phosphatidylethanolamine is also synthesized from phosphatidylserine in the mitochondrial membrane by phosphatidylserine decarboxylase. Phosphatidylethanolamine funnels into the methylation pathway in which phosphatidylethanolamine N-methyltransferase (PEMT) then catalyzes three sequential N-methylation steps to convert phosphatidylethanolamine to phosphatidylcholine. PEMT uses S-adenosyl-L-methionine as a methyl donor.

Steps:
1. PS(22:1(13Z)/22:2(13Z,16Z)) => PE(22:1(13Z)/22:2(13Z,16Z)) + Carbon dioxide; enzyme: Phosphatidylserine decarboxylase proenzyme, mitochondrial (Pisd)
2. Transport: PE(22:1(13Z)/22:2(13Z,16Z)) [Endoplasmic Reticulum Membrane] => PE(22:1(13Z)/22:2(13Z,16Z)) [Mitochondrial membrane]
3. Transport: PE(22:1(13Z)/22:2(13Z,16Z)) [Mitochondrial Inner Membrane] => PE(22:1(13Z)/22:2(13Z,16Z)) [Mitochondrial membrane]
4. PE(22:1(13Z)/22:2(13Z,16Z)) + S-Adenosylmethionine => S-Adenosylhomocysteine + PE-NMe(22:1(13Z)/22:2(13Z,16Z)); enzyme: Phosphatidylethanolamine N-methyltransferase (Pemt)
5. PE-NMe(22:1(13Z)/22:2(13Z,16Z)) + S-Adenosylmethionine => S-Adenosylhomocysteine + PE-NMe2(22:1(13Z)/22:2(13Z,16Z)); enzyme: Phosphatidylethanolamine N-methyltransferase (Pemt); EC 2.1.1.71
6. S-Adenosylmethionine + PE-NMe2(22:1(13Z)/22:2(13Z,16Z)) => S-Adenosylhomocysteine + PC(22:1(13Z)/22:2(13Z,16Z)); enzyme: Phosphatidylethanolamine N-methyltransferase (Pemt); EC 2.1.1.71
7. Transport: PC(22:1(13Z)/22:2(13Z,16Z)) [Endoplasmic Reticulum Membrane] => PC(22:1(13Z)/22:2(13Z,16Z)) [Mitochondrial membrane]
8. Ethanolamine + Adenosine triphosphate => Adenosine diphosphate + Hydrogen Ion + O-Phosphoethanolamine; enzyme: Choline/ethanolamine kinase (Chka); EC 2.7.1.82
9. Cytidine triphosphate + O-Phosphoethanolamine => CDP-Ethanolamine + Pyrophosphate; enzyme: Ethanolamine-phosphate cytidylyltransferase (Pcyt2); EC 2.7.7.14
10. CDP-Ethanolamine + DG(22:1(13Z)/22:2(13Z,16Z)/0:0) => Cytidine monophosphate + PE(22:1(13Z)/22:2(13Z,16Z)); enzyme: Cholinephosphotransferase 1 (Chpt1)
11. Choline + Adenosine triphosphate => Adenosine diphosphate + Phosphorylcholine; enzyme: Choline/ethanolamine kinase (Chka)
12. Cytidine triphosphate + Phosphorylcholine => CDP-Choline + Pyrophosphate; enzyme: Choline-phosphate cytidylyltransferase (Pcyt1a); EC 2.7.7.15
13. CDP-Choline + DG(22:1(13Z)/22:2(13Z,16Z)/0:0) => Cytidine monophosphate + Hydrogen Ion + PC(22:1(13Z)/22:2(13Z,16Z)); enzyme: Cholinephosphotransferase 1 (Chpt1)

Proteins:
Phosphatidylethanolamine N-methyltransferase (Pemt, Q08388); Phosphatidylserine decarboxylase proenzyme, mitochondrial (Pisd, D3ZAW2); Choline-phosphate cytidylyltransferase A (Pcyt1a, P19836); Ethanolamine-phosphate cytidylyltransferase (Pcyt2, O88637); Choline kinase alpha (Chka, Q01134); Cholinephosphotransferase 1 (Chpt1, Q66H21)

Metabolites:
Adenosine diphosphate; Adenosine triphosphate; CDP-Choline; CDP-Ethanolamine; Carbon dioxide; Choline; Cytidine monophosphate; Cytidine triphosphate; DG(22:1(13Z)/22:2(13Z,16Z)/0:0); Ethanolamine; Hydrogen Ion; O-Phosphoethanolamine; PC(22:1(13Z)/22:2(13Z,16Z)); PE(22:1(13Z)/22:2(13Z,16Z)); PE-NMe(22:1(13Z)/22:2(13Z,16Z)); PE-NMe2(22:1(13Z)/22:2(13Z,16Z)); PS(22:1(13Z)/22:2(13Z,16Z)); Phosphorylcholine; Pyrophosphate; S-Adenosylhomocysteine; S-Adenosylmethionine

References:
PMID 10493918, PMID 15489334, PMID 22673903, PMID 2166941, PMID 8381041